Path2Models BMID000000140743: Caffeine metabolism
Organism: Cellulomonas flavigena (strain ATCC 482 / DSM 20109 / NCIB 8073 / NRS 134)
1 reaction and 1 gene.
The model assigns no subsystems; reactions are grouped by the KEGG pathway of their KEGG reaction, so a group may be only a fragment of its pathway. Arrows are two-way because the pipeline did not curate directions.

1. R07981, EC 1.7.3.3
   2 H2O + 1,3,7-trimethyluric acid + dioxygen <-> CO(2) + hydrogen peroxide + 3,6,8-Trimethylallantoin  (intracellular)
   Genes: Cfla_2783
   KEGG R07981